Path2Models BMID000000141101: Porphyrin and chlorophyll metabolism
Organism: Streptococcus pyogenes serotype M6 (strain ATCC BAA-946 / MGAS10394)
7 reactions and 5 genes.
The model assigns no subsystems; reactions are grouped by the KEGG pathway of their KEGG reaction, so a group may be only a fragment of its pathway. Arrows are two-way because the pipeline did not curate directions.

1. L-glutamate:tRNA(Glu) ligase (AMP-forming) (MNXR48752_i), EC 6.1.1.17, 6.1.1.24
   ATP + L-glutamate + tRNA(Glu) ⇌ diphosphate(3-) + AMP + L-glutamyl-tRNA(Glu)  (intracellular)
   Genes: M6_Spy0234 or MetaCyc_GHNO_284_MONOMER
   KEGG R05578

2. protoheme ferro-lyase (protoporphyrin-forming) (MNXR55401_i), EC 4.99.1.1
   2 H(+) + heme b ⇌ Fe(2+) + Protoporphyrin  (intracellular)
   KEGG R00310

3. Fe(II):oxygen oxidoreductase (MNXR2250_i), EC 1.16.3.1
   4 H(+) + 4 Fe(2+) + dioxygen ⇌ 4 Fe(3+) + 2 H2O  (intracellular)
   Genes: MetaCyc_GHNO_1340_MONOMER
   KEGG R00078

4. protoporphyrinogen-IX:oxygen oxidoreductase (MNXR56673_i), EC 1.3.3.4
   3 hydrogen peroxide + Protoporphyrin ⇌ protoporphyrinogen(2-) + 3 dioxygen  (intracellular)
   KEGG R03222

5. Coproporphyrinogen:oxygen oxidoreductase(decarboxylating) (MNXR1272_i), EC 1.3.3.3
   2 H(+) + dioxygen + coproporphyrinogen III(4-) ⇌ 2 CO(2) + 2 H2O + protoporphyrinogen(2-)  (intracellular)
   Genes: M6_Spy0790 or MetaCyc_GHNO_850_MONOMER
   KEGG R03220

6. coproporphyrinogen-III:S-adenosyl-L-methionine oxidoreductase(decarboxylating) (MNXR1273_i), EC 1.3.99.22
   2 CO(2) + 2 5'-deoxyadenosine + protoporphyrinogen(2-) + 2 L-methionine zwitterion ⇌ 2 S-adenosyl-L-methionine + coproporphyrinogen III(4-)  (intracellular)
   Genes: M6_Spy0790 or MetaCyc_GHNO_850_MONOMER
   KEGG R06895

7. Uroporphyrinogen-III carboxy-lyase (MNXR5288_i), EC 4.1.1.37
   4 H(+) + uroporphyrinogen III(8-) ⇌ 4 CO(2) + coproporphyrinogen III(4-)  (intracellular)
   KEGG R03197